Heme synthesis in Helicobacter pylori NQ4099
Subsystem of AGORA2 Helicobacter pylori NQ4099, a genome-scale metabolic model of Helicobacter pylori NQ4099, version 2.01. It holds 8 reactions and 8 genes.
Reactions are grouped by the subsystem they have in other AGORA2 strains.

reaction | equation | compartment | EC | gene rule | PMID
Ferrochelatase, Cytosol | Fe2+ + Protoporphyrin → 2 H+ + Protoheme | cytoplasm | - | AYS69_RS05895 | -
glutamate-1-semialdehyde aminotransferase | L-Glutamate 1-semialdehyde ⇌ 5-Amino-4-oxopentanoate | cytoplasm | 5.4.3.8 | AYS69_RS02330 | -
Porphobilinogen Synthase | 2 5-Amino-4-oxopentanoate → 2 H2O + H+ + Porphobilinogen | cytoplasm | 4.2.1.24 | AYS69_RS01245 | -
Hydroxymethylbilane Synthase | H2O + 4 Porphobilinogen → Hydroxymethylbilane + 4 Ammonium | cytoplasm | 2.5.1.61, 4.3.1.8 | AYS69_RS01985 | -
Uroporphyrinogen-Iii Synthase | Hydroxymethylbilane → H2O + Uroporphyrinogen III | cytoplasm | 4.2.1.75 | WP_001209512.1 or AYS69_RS06670 | -
Uroporphyrinogen Decarboxylase (Uroporphyrinogen Iii) | 4 H+ + Uroporphyrinogen III → 4 CO2 + Coproporphyrinogen III | cytoplasm | 4.1.1.37 | AYS69_RS03740 | -
Coproporphyrinogen Oxidase (O2 Required) | Coproporphyrinogen III + 2 H+ + O2 → 2 CO2 + 2 H2O + Protoporphyrinogen IX | cytoplasm | 1.3.3.3 | AYS69_RS06680 | -
uroporphyrinogen decarboxylase (uroporphyrinogen I) | UroporphyrinogenI + 4 H+ → 4 CO2 + Coproporphyrinogen I | cytoplasm | 4.1.1.37 | AYS69_RS03740 | -

Genes: AYS69_RS06680, AYS69_RS05895, AYS69_RS02330, AYS69_RS01985, AYS69_RS01245, WP_001209512.1, AYS69_RS06670, AYS69_RS03740